One subsystem of Oscillatoria-nigro-viridis (paromita98/RECONSTRUCTION-OF-GENOME-SCALE-METABOLIC-MODEL), a genome-scale metabolic model of an organism or community that the file does not name: 13 reactions and 4 genes.

reaction | equation | compartment | EC | gene rule | PMID
4-Carboxymethylenebut-2-en-4-olide lactonohydrolase | H2O + 4-Carboxymethylenebut-2-en-4-olide -> H+ + Maleylacetate | cytosol | 3.1.1.45 | NC_019729_1_5438954_5438160 | -
3-oxoadipate:NAD+ oxidoreductase | H+ + NADH + Maleylacetate -> NAD + 3-Oxoadipate | cytosol | 1.3.1.32 | NC_019729_1_153372_151996 or NC_019729_1_3263747_3262245 or NC_019729_1_976264_977718 | -
3-oxoadipate:NADP+ oxidoreductase | H+ + NADPH + Maleylacetate -> NADP + 3-Oxoadipate | cytosol | 1.3.1.32 | NC_019729_1_153372_151996 or NC_019729_1_3263747_3262245 or NC_019729_1_976264_977718 | -
5-fluoromuconolactone lactonohydrolase | H2O + 5-Fluoromuconolactone <-> 2 H+ + F- + Maleylacetate | cytosol | 3.1.1.45 | NC_019729_1_5438954_5438160 | -
4-fluoromuconolactone lactonohydrolase | H2O + 4-Fluoromuconolactone <-> 2 H+ + F- + Maleylacetate | cytosol | 3.1.1.45 | NC_019729_1_5438954_5438160 | -
Protoanemonin lactonohydrolase | H2O + Protoanemonin -> H+ + cis-Acetylacrylate | cytosol | 3.1.1.45 | NC_019729_1_5438954_5438160 | -
rxn03801 | H2O + cis-2-Chlorodienelactone -> H+ + 2-Chloromaleylacetate | cytosol | 3.1.1.45 | NC_019729_1_5438954_5438160 | -
4-carboxymethylenebut-2-en-4-olide lactonohydrolase | H2O + 2,5-Dichloro-carboxymethylenebut-2-en-4-olide -> H+ + 2,5-Dichloro-4-oxohex-2-enedioate | cytosol | 3.1.1.45 | NC_019729_1_5438954_5438160 | -
4-carboxymethylenebut-2-en-4-olide lactonohydrolase | H2O + trans-4-Carboxymethylenebut-2-en-4-olide -> H+ + Maleylacetate | cytosol | 3.1.1.45 | NC_019729_1_5438954_5438160 | -
2,3,5-trichlorodienelactone lactonohydrolase | H2O + 2,3,5-Trichlorodienelactone -> H+ + 2,3,5-Trichloromaleylacetate | cytosol | 3.1.1.45 | NC_019729_1_5438954_5438160 | -
dienelactone hydrolase | H2O + 3-Chloro-2-methyldienelactone -> H+ + 3-Chloro-2-methylmaleylacetate | cytosol | 3.1.1.45 | NC_019729_1_5438954_5438160 | -
dienelactone hydrolase | H2O + 2-Chloro-5-methyl-cis-dienelactone -> H+ + 2-Chloro-5-methylmaleylacetate | cytosol | 3.1.1.45 | NC_019729_1_5438954_5438160 | -
maleylacetate reductase | H+ + NADH + 5-Methylmaleylacetate -> NAD + 2-Methyl-3-oxoadipate | cytosol | 1.3.1.32 | NC_019729_1_153372_151996 or NC_019729_1_3263747_3262245 or NC_019729_1_976264_977718 | -

Genes: NC_019729_1_153372_151996, NC_019729_1_3263747_3262245, NC_019729_1_976264_977718, NC_019729_1_5438954_5438160

Subsystem: 3,5-dichlorocatechol degradation